Pelotomaculum_0 (cgj-tang/MAMBO_MCMC_run): Polycyclic aromatic hydrocarbon degradation
Organism: Pelotomaculum thermopropionicum SI
3 reactions and 2 genes.
The model file names no subsystems; reactions are grouped by the subsystem or pathway that their identifiers have in BiGG, VMH, KEGG or MetaCyc, so a group may be only a fragment of its pathway.

1. rxn03921 (rxn03921_c0), EC 1.2.1.-
   H2O + NAD + 1-Hydroxy-2-naphthaldehyde ⇌ NADH + 2 H+ + 1-Hydroxy-2-naphthoate  (cytosol_0)
   Genes: fig|370438.4.peg.1448

2. rxn07609 (rxn07609_c0), EC 3.7.1.-
   H2O + 2-Hydroxy-6-oxo-6-(2-carboxyphenyl)-hexa-2,4-dienoate ⇌ H+ + Oxopent-4-enoate + Phthalate  (cytosol_0)
   Genes: fig|370438.4.peg.1073

3. 2 formylbenzoate NAD oxidoreductase (rxn03915_c0), EC 1.2.1.78
   H2O + NAD + o-Formylbenzoic acid ⇌ NADH + 2 H+ + Phthalate  (cytosol_0)
   Genes: fig|370438.4.peg.1448

Genes: fig|370438.4.peg.1448, fig|370438.4.peg.1073